Amino sugar and nucleotide sugar metabolism in Ligilactobacillus aviarius
Subsystem of Lactobacillus aviarius strain UMNLAv98 (Tjmoutinho/Lactobacillus), a genome-scale metabolic model of Ligilactobacillus aviarius. It holds 12 reactions and 14 genes.
The model file names no subsystems; reactions are grouped by the subsystem or pathway that their identifiers have in BiGG, VMH, KEGG or MetaCyc, so a group may be only a fragment of its pathway.

- CDPparatose <-> CDPtyvelose in the cytosol. CDP-3,6-dideoxy-D-glucose 2-epimerase (EC 5.1.3.10), encoded by 1606__SBML_DOT?SBML_DOT__peg_._1103.
- H2O + N-Acetyl-D-glucosamine 6-phosphate <-> Acetate + D-Glucosamine phosphate in the cytosol. N-Acetyl-D-glucosamine-6-phosphate amidohydrolase (EC 3.5.1.25), encoded by 1606__SBML_DOT?SBML_DOT__peg_._171.
- H2O + D-Glucosamine phosphate -> NH3 + D-fructose-6-phosphate in the cytosol. D-glucosamine-6-phosphate aminohydrolase (ketol isomerizing) (EC 3.5.99.6), encoded by 1606__SBML_DOT?SBML_DOT__peg_._796.
- D-Glucosamine1-phosphate <-> D-Glucosamine phosphate in the cytosol. D-Glucosamine 1-phosphate 1,6-phosphomutase (EC 5.4.2.10), encoded by 1606__SBML_DOT?SBML_DOT__peg_._409 or 1606__SBML_DOT?SBML_DOT__peg_._871.
- NADP + UDP-MurNAc <-> NADPH + H+ + UDP-N-acetylglucosamine enolpyruvate in the cytosol. UDP-N-acetylmuramate:NADP+ oxidoreductase (EC 1.1.1.158, 1.3.1.98), encoded by 1606__SBML_DOT?SBML_DOT__peg_._870.
- UDP-N-acetylglucosamine + Phosphoenolpyruvate <-> Phosphate + UDP-N-acetylglucosamine enolpyruvate in the cytosol. Phosphoenolpyruvate:UDP-N-acetyl-D-glucosamine 1-carboxyvinyl-transferase (EC 2.5.1.7), encoded by 1606__SBML_DOT?SBML_DOT__peg_._370 or 1606__SBML_DOT?SBML_DOT__peg_._903.
- Acetyl-CoA + D-Glucosamine1-phosphate -> CoA + H+ + N-Acetyl-D-glucosamine1-phosphate in the cytosol. Acetyl-CoA:D-glucosamine-1-phosphate N-acetyltransferase (EC 2.3.1.157), encoded by 1606__SBML_DOT?SBML_DOT__peg_._362 and 1606__SBML_DOT?SBML_DOT__peg_._362.
- UTP + N-Acetyl-D-glucosamine1-phosphate <-> PPi + UDP-N-acetylglucosamine in the cytosol. UTP:N-acetyl-alpha-D-glucosamine-1-phosphate uridylyltransferase (EC 2.7.7.23), encoded by 1606__SBML_DOT?SBML_DOT__peg_._362 and 1606__SBML_DOT?SBML_DOT__peg_._362.
- H2O + UDP-N-acetylglucosamine -> UDP + N-Acetyl-D-mannosamine in the cytosol. UDP-N-acetyl-D-glucosamine 2-epimerase (EC 3.2.1.183, 5.1.3.14), encoded by 1606__SBML_DOT?SBML_DOT__peg_._1103.
- UDP-N-acetylglucosamine <-> UDP-N-acetyl-D-galactosamine in the cytosol. UDP-N-acetyl-D-glucosamine 4-epimerase (EC 5.1.3.2, 5.1.3.7), encoded by 1606__SBML_DOT?SBML_DOT__peg_._1544 or 1606__SBML_DOT?SBML_DOT__peg_._696 or 1606__SBML_DOT?SBML_DOT__peg_._923 or 1606__SBML_DOT?SBML_DOT__peg_._925.
- UDP-N-acetylglucosamine <-> UDP-N-acetyl-D-mannosamine in the cytosol. UDP-N-acetyl-D-glucosamine 2-epimerase (EC 5.1.3.14), encoded by 1606__SBML_DOT?SBML_DOT__peg_._1103.
- ATP + D-Galacturonate <-> ADP + H+ + D-Galacturonate 1-phosphate in the cytosol. ATP:D-galacturonate 1-phosphotransferase (EC 2.7.1.44), encoded by 1606__SBML_DOT?SBML_DOT__peg_._1115.